Terpenoid backbone biosynthesis in Escherichia coli FRIK1997
Subsystem of AGORA2 Escherichia coli FRIK1997, a genome-scale metabolic model of Escherichia coli FRIK1997, version 2.01. It holds 20 reactions and 17 genes.

reaction | equation | compartment | EC | gene rule | PMID
1-deoxy-D-xylulose 5-phosphate synthase | Glyceraldehyde 3-phosphate + H+ + Pyruvate → CO2 + 1-deoxy-D-xylulose 5-phosphate | cytosol | 4.1.3.37 | 1005480.3.615.peg | -
1-deoxy-D-xylulose reductoisomerase, reversible | 1-deoxy-D-xylulose 5-phosphate + H+ + NADPH ⇌ 2-C-methyl-D-erythritol 4-phosphate + NADP+ | cytosol | 1.1.1.267 | BC48_RS01575 or WP_000811924.1 | -
2-C-methyl-D-erythritol 4-phosphate cytidylyltransferase | 2-C-methyl-D-erythritol 4-phosphate + CTP + H+ → 4-(cytidine 5-diphospho)-2-C-methyl-D-erythritol + Diphosphate | cytosol | 2.7.7.60 | WP_000246158.1 or BC48_RS19740 | -
4-(cytidine 5-diphospho)-2-C-methyl-D-erythritol kinase | 4-(cytidine 5-diphospho)-2-C-methyl-D-erythritol + ATP → 2-phospho-4-(cytidine 5-diphospho)-2-C-methyl-D-erythritol + ADP + H+ | cytosol | 2.7.1.148 | BC48_RS09695 | -
2-C-methyl-D-erythritol 2,4-cyclodiphosphate synthase | 2-phospho-4-(cytidine 5-diphospho)-2-C-methyl-D-erythritol → 2-C-methyl-D-erythritol 2,4-cyclodiphosphate + CMP | cytosol | 4.6.1.12 | WP_001219242.1 or BC48_RS19735 | -
2C-methyl-D-erythritol 2,4 cyclodiphosphate dehydratase | 2-C-methyl-D-erythritol 2,4-cyclodiphosphate + NADH → 1-hydroxy-2-methyl-2-(E)-butenyl 4-diphosphate + H2O + NAD+ | cytosol | 1.17.7.1 | BC48_RS18600 | -
1-hydroxy-2-methyl-2-(E)-butenyl 4-diphosphate reductase (dmpp) | 1-hydroxy-2-methyl-2-(E)-butenyl 4-diphosphate + H+ + NADH → Dimethylallyl diphosphate + H2O + NAD+ | cytosol | 1.17.1.2 | WP_001166395.1 or BC48_RS00835 | -
Dimethylallyl-diphosphate:aspulvinone-E dimethylallyltransferase | Aspulvinone E + 2 Dimethylallyl diphosphate ⇌ Aspulvinone H + 2 Diphosphate | cytosol | - | BC48_RS27140 | -
4-hydroxy-3-methylbut-2-enyl diphosphate reductase (NADP), reversible | 1-hydroxy-2-methyl-2-(E)-butenyl 4-diphosphate + H+ + NADPH ⇌ Dimethylallyl diphosphate + H2O + NADP+ | cytosol | 1.17.1.2 | BC48_RS00835 or WP_001166395.1 | -
dimethylallyl-diphosphate:leachianone-G 2-dimethylallyltransferase | Dimethylallyl diphosphate + Leachianone G ⇌ Diphosphate + Sophoraflavanone G | cytosol | - | BC48_RS27830 | -
dimethylallyl-diphosphate:naringenin 8-dimethylallyltransferase | Dimethylallyl diphosphate + Naringenin ⇌ Flavaprenin + Diphosphate | cytosol | - | BC48_RS26520 | -
1-hydroxy-2-methyl-2-(E)-butenyl 4-diphosphate reductase (ipdp) | 1-hydroxy-2-methyl-2-(E)-butenyl 4-diphosphate + H+ + NADH → H2O + Isopentenyl diphosphate + NAD+ | cytosol | 1.17.1.2 | BC48_RS00835 or WP_001166395.1 | -
geranylgeranyltranstransferase | 2-trans,6-trans,10-trans-geranylgeranyl diphosphate(3-) + Isopentenyl diphosphate → all-trans-Pentaprenyl diphosphate + Diphosphate | cytosol | 2.5.1.81 | BC48_RS22170 or WP_001047341.1 | -
trans-pentaprenyltranstransferase | Isopentenyl diphosphate + all-trans-Pentaprenyl diphosphate → all-trans-Hexaprenyl diphosphate + Diphosphate | cytosol | 2.5.1.90 | WP_001047341.1 or BC48_RS22170 | -
trans-hexaprenyltranstransferase | all-trans-Hexaprenyl diphosphate + Isopentenyl diphosphate → all-trans-Heptaprenyl diphosphate + Diphosphate | cytosol | 2.5.1.30 | BC48_RS22170 or WP_001047341.1 | -
all-trans-Heptaprenyltransferase | all-trans-Heptaprenyl diphosphate + Isopentenyl diphosphate → all-trans-Octaprenyl diphosphate + Diphosphate | cytosol | 2.5.1.90 | BC48_RS22170 or WP_001047341.1 | -
prenyl transferase | Farnesyl diphosphate + 4 Isopentenyl diphosphate → all-trans-Heptaprenyl diphosphate + 4 Diphosphate | cytosol | 2.5.1.30 | - | -
isopentenyl-diphosphateNAD(P)+ oxidoreductase | 1-hydroxy-2-methyl-2-(E)-butenyl 4-diphosphate + H+ + NADPH → H2O + Isopentenyl diphosphate + NADP+ | cytosol | 1.17.1.2 | WP_001166395.1 or BC48_RS00835 | -
S-prenyl-L-cysteine:oxygen oxidoreductase | H2O + O2 + Prenyl-L-cysteine → L-cysteine + Hydrogen peroxide + Prenal | cytosol | - | WP_001301936.1 | -
solanesyl-diphosphate:4-hydroxybenzoate nonaprenyltransferase | 4-hydroxybenzoate + all-trans-Nonaprenyl diphosphate; solanesyl diphosphate ⇌ Nonaprenyl-4-hydroxybenzoate + Diphosphate | cytosol | - | BC48_RS27140 | -